One subsystem of Lactobacillus mixtipabuli strain IWT30 (Tjmoutinho/Lactobacillus), a genome-scale metabolic model of Secundilactobacillus mixtipabuli: 8 reactions and 8 genes.
The model file names no subsystems; reactions are grouped by the subsystem or pathway that their identifiers have in BiGG, VMH, KEGG or MetaCyc, so a group may be only a fragment of its pathway.

- H2O + Taurochenodeoxycholate <-> Taurine + Chenodiol in the cytosol. chenodeoxycholoyltaurine amidohydrolase (EC 3.5.1.24, 3.5.1.74), encoded by 1435342_._4_._peg_._1519 or 1435342_._4_._peg_._769.
- H2O + Taurocholate <-> Taurine + Cholate in the cytosol. Taurocholate amidohydrolase (EC 3.5.1.24), encoded by 1435342_._4_._peg_._1519 or 1435342_._4_._peg_._769.
- H2O + Glycocholate <-> Glycine + Cholate in the cytosol. Glycocholate amidohydrolase (EC 3.5.1.24), encoded by 1435342_._4_._peg_._1519 or 1435342_._4_._peg_._769.
- H2O + Glycochenodeoxycholate <-> Glycine + Chenodiol in the cytosol. Glycochenodeoxycholate amidohydrolase (EC 3.5.1.24), encoded by 1435342_._4_._peg_._1519 or 1435342_._4_._peg_._769.
- Propionyl-CoA + Choloyl-CoA <-> CoA + 3alpha,7alpha,12alpha-Trihydroxy-5beta-24-oxocholestanoyl-CoA in the cytosol. 3alpha,7alpha,12alpha-trihydroxy-5beta-cholanoyl-CoA:propanoyl-CoA C-acyltransferase (EC 2.3.1.176), encoded by 1435342_._4_._peg_._1478 or 1435342_._4_._peg_._796.
- NAD + 3alpha,7alpha,12alpha,24-Tetrahydroxy-5beta-cholestanoyl-CoA <-> NADH + H+ + 3alpha,7alpha,12alpha-Trihydroxy-5beta-24-oxocholestanoyl-CoA in the cytosol. 3alpha,7alpha,12alpha,24-tetrahydroxy-5beta-cholestanoyl-CoA:NAD+ oxidoreductase (EC 1.1.1.35), encoded by 1435342_._4_._peg_._1293 or 1435342_._4_._peg_._254 or 1435342_._4_._peg_._430 or 1435342_._4_._peg_._666.
- NAD + 3alpha,7alpha,24-Trihydroxy-5beta-cholestanoyl-CoA <-> NADH + H+ + 3alpha,7alpha-Dihydroxy-5beta-24-oxocholestanoyl-CoA in the cytosol. 3alpha,7alpha,24-trihydroxy-5beta-cholestanoyl-CoA:NAD+ oxidoreductase (EC 1.1.1.35), encoded by 1435342_._4_._peg_._1293 or 1435342_._4_._peg_._254 or 1435342_._4_._peg_._430 or 1435342_._4_._peg_._666.
- Propionyl-CoA + Chenodeoxycholoyl-CoA <-> CoA + 3alpha,7alpha-Dihydroxy-5beta-24-oxocholestanoyl-CoA in the cytosol. Propanoyl-CoA:acetyl-CoA C-acyltransferase (EC 2.3.1.176), encoded by 1435342_._4_._peg_._1478 or 1435342_._4_._peg_._796.

Genes: 1435342_._4_._peg_._1519, 1435342_._4_._peg_._769, 1435342_._4_._peg_._1478, 1435342_._4_._peg_._796, 1435342_._4_._peg_._1293, 1435342_._4_._peg_._254, 1435342_._4_._peg_._430, 1435342_._4_._peg_._666

Subsystem: Primary bile acid biosynthesis